EMBL GEMs Neorickettsia sennetsu str Miyayama: Glycine and Serine Metabolism
Organism: Neorickettsia sennetsu str Miyayama
3 reactions and 2 genes.
The model file names no subsystems; reactions are grouped by the subsystem or pathway that their identifiers have in BiGG, VMH, KEGG or MetaCyc, so a group may be only a fragment of its pathway.

1. Glycine hydroxymethyltransferase, reversible, EC 2.1.2.1
   L-Serine + 5,6,7,8-Tetrahydrofolate ⇌ Glycine + H2O + 5,10-Methylenetetrahydrofolate  (cytosol)
   Genes: WP_011451619.1

2. Glycine C-acetyltransferase, EC 2.3.1.37
   Acetyl-CoA + Glycine ⇌ L-2-Amino-3-oxobutanoate + CoA  (cytosol)
   Genes: WP_011451999.1

3. L-threonine dehydrogenase, EC 1.1.1.103
   NAD+ + L-Threonine → L-2-Amino-3-oxobutanoate + H+ + NADH  (cytosol)